Clostridium difficile R20291 (klfurtado/2024_Cdiff_Mucus_Paper): Phenylalanine, tyrosine and tryptophan biosynthesis
Organism: Clostridioides difficile R20291
7 reactions and 8 genes.
The model file names no subsystems; reactions are grouped by the subsystem or pathway that their identifiers have in BiGG, VMH, KEGG or MetaCyc, so a group may be only a fragment of its pathway.

reaction | equation | compartment | EC | gene rule | PMID
Phosphoenolpyruvate:D-erythrose-4-phosphate C-(1-carboxyvinyl)transferase (phosphate hydrolysing, 2-carboxy-2-oxoethyl-forming) | H2O + Phosphoenolpyruvate + D-Erythrose4-phosphate -> Phosphate + DAHP | cytosol | 2.5.1.54, 4.1.2.15 | 645463.3.peg.1380 or 645463.3.peg.1841 | -
2-Dehydro-3-deoxy-D-arabino-heptonate 7-phosphate phosphate-lyase (cyclyzing) | DAHP -> Phosphate + 5-Dehydroquinate | cytosol | 4.2.3.4 | 645463.3.peg.1842 | -
3-Dehydroquinate hydro-lyase | 5-Dehydroquinate -> H2O + 3-Dehydroshikimate | cytosol | 4.2.1.10 | 645463.3.peg.2273 | -
Shikimate:NADP+ 3-oxidoreductase | NADPH + H+ + 3-Dehydroshikimate -> NADP + Shikimate | cytosol | 1.1.1.25, 1.1.1.282 | 645463.3.peg.1846 or 645463.3.peg.2756 | -
ATP:shikimate 3-phosphotransferase | ATP + Shikimate -> ADP + H+ + 3-phosphoshikimate | cytosol | 2.7.1.71 | 645463.3.peg.1847 | -
Phosphoenolpyruvate:3-phosphoshikimate 5-O-(1-carboxyvinyl)-transferase | Phosphoenolpyruvate + 3-phosphoshikimate -> Phosphate + 5-O--1-Carboxyvinyl-3-phosphoshikimate | cytosol | 2.5.1.19 | - | -
5-O-(1-Carboxyvinyl)-3-phosphoshikimate phosphate-lyase (chorismate-forming) | 5-O--1-Carboxyvinyl-3-phosphoshikimate -> Phosphate + Chorismate | cytosol | 4.2.3.5 | 645463.3.peg.1844 | -

Genes: 645463.3.peg.1847, 645463.3.peg.1842, 645463.3.peg.1846, 645463.3.peg.2756, 645463.3.peg.1844, 645463.3.peg.2273, 645463.3.peg.1380, 645463.3.peg.1841